One subsystem of Path2Models BMID000000141375, a genome-scale metabolic model of Yersinia pestis bv. Antiqua (strain Nepal516): 1 reaction and 3 genes.
The model assigns no subsystems; reactions are grouped by the KEGG pathway of their KEGG reaction, so a group may be only a fragment of its pathway. Arrows are two-way because the pipeline did not curate directions.

reaction | equation | compartment | EC | gene rule | PMID
Urea amidohydrolase | 2 H(+) + urea + H2O <=> CO(2) + 2 NH4(+) | intracellular | 3.5.1.5 | YPN_1149 or YPN_1150 or YPN_1151 | -

Subsystem: Atrazine degradation